One subsystem of filtered-Reactions.tbl (DriesClose/Validation-PaRMMoSaHN), a genome-scale metabolic model of an organism or community that the file does not name: 17 reactions and 2 genes.

reaction | equation | compartment | EC | gene rule | PMID
sn-Glycerol-3-phosphate:NAD+ 2-oxidoreductase | H+ + NADH + Glycerone-phosphate -> NAD + Glycerol-3-phosphate | cytosol | 1.1.1.8 | KDHFCO_05840 | -
sn-Glycerol-3-phosphate:NADP+ 2-oxidoreductase | H+ + NADPH + Glycerone-phosphate -> NADP + Glycerol-3-phosphate | cytosol | 1.1.1.94 | KDHFCO_05840 | -
CTP:phosphatidate cytidyltransferase | CTP + 1,2-diacyl-sn-glycerol 3-phosphate <-> PPi + H+ + CDP-diacylglycerol | cytosol | 2.7.7.41 | KDHFCO_12530 | -
CDP-diacylglycerol synthetase (n-C12:0) | CTP + 1,2-didodecanoyl-sn-glycerol 3-phosphate -> PPi + H+ + CDP-1,2-didodecanoylglycerol | cytosol | 2.7.7.41 | KDHFCO_12530 | -
CDP-diacylglycerol synthetase (n-C14:0) | CTP + 1,2-ditetradecanoyl-sn-glycerol 3-phosphate -> PPi + H+ + CDP-1,2-ditetradecanoylglycerol | cytosol | 2.7.7.41 | KDHFCO_12530 | -
CDP-diacylglycerol synthetase (n-C14:1) | CTP + 1,2-ditetradec-7-enoyl-sn-glycerol 3-phosphate -> PPi + H+ + CDP-1,2-ditetradec-7-enoylglycerol | cytosol | 2.7.7.41 | KDHFCO_12530 | -
CDP-diacylglycerol synthetase (n-C16:0) | CTP + 1,2-dihexadecanoyl-sn-glycerol 3-phosphate -> PPi + H+ + CDP-1,2-dihexadecanoylglycerol | cytosol | 2.7.7.41 | KDHFCO_12530 | -
CDP-diacylglycerol synthetase (n-C16:1) | CTP + 1,2-dihexadec-9-enoyl-sn-glycerol 3-phosphate -> PPi + H+ + CDP-1,2-dihexadec-9-enoylglycerol | cytosol | 2.7.7.41 | KDHFCO_12530 | -
CDP-diacylglycerol synthetase (n-C18:0) | CTP + 1,2-dioctadecanoyl-sn-glycerol 3-phosphate -> PPi + H+ + CDP-1,2-dioctadecanoylglycerol | cytosol | 2.7.7.41 | KDHFCO_12530 | -
CDP-diacylglycerol synthetase (n-C18:1) | CTP + 1,2-dioctadec-11-enoyl-sn-glycerol 3-phosphate -> PPi + H+ + CDP-1,2-dioctadec-11-enoylglycerol | cytosol | 2.7.7.41 | KDHFCO_12530 | -
isoheptadecanoyl-phosphatidate cytidylyltransferase | CTP + 1,2-diisoheptadecanoyl-sn-glycerol 3-phosphate <-> PPi + H+ + CDP-1,2-diisoheptadecanoylglycerol | cytosol | 2.7.7.41 | KDHFCO_12530 | -
anteisoheptadecanoyl-phosphatidate cytidylyltransferase | CTP + 1,2-dianteisoheptadecanoyl-sn-glycerol 3-phosphate <-> PPi + H+ + CDP-1,2-dianteisoheptadecanoylglycerol | cytosol | 2.7.7.41 | KDHFCO_12530 | -
isotetradecanoyl-phosphatidate cytidylyltransferase | CTP + 1,2-diisotetradecanoyl-sn-glycerol 3-phosphate <-> PPi + H+ + CDP-1,2-diisotetradecanoylglycerol | cytosol | 2.7.7.41 | KDHFCO_12530 | -
isopentadecanoyl-phosphatidate cytidylyltransferase | CTP + 1,2-diisopentadecanoyl-sn-glycerol 3-phosphate <-> PPi + H+ + CDP-1,2-diisopentadecanoylglycerol | cytosol | 2.7.7.41 | KDHFCO_12530 | -
anteisopentadecanoyl-phosphatidate cytidylyltransferase | CTP + 1,2-dianteisopentadecanoyl-sn-glycerol 3-phosphate <-> PPi + H+ + CDP-1,2-dianteisopentadecanoylglycerol | cytosol | 2.7.7.41 | KDHFCO_12530 | -
isohexadecanoyl-phosphatidate cytidylyltransferase | CTP + 1,2-diisohexadecanoyl-sn-glycerol 3-phosphate <-> PPi + H+ + CDP-1,2-diisohexadecanoylglycerol | cytosol | 2.7.7.41 | KDHFCO_12530 | -
CDP-2-O-(3'-hydroxy)geranyl-3-O-geranyl-sn-glycerol synthase | CTP + 2-O-(3’-hydroxy)geranyl-3-O-geranyl-sn-glycerol -> PPi + CDP-2-O-(3’-hydroxy)geranyl-3-O-geranyl-sn-glycerol | cytosol | 2.7.7.41 | KDHFCO_12530 | -

Genes: KDHFCO_05840, KDHFCO_12530

Subsystem: CDP-diacylglycerol biosynthesis II